Mada85 (Talon-Jost/SynCom): toluene degradation to benzoate
Organism: an organism or community that the file does not name
8 reactions and 8 genes.

reaction | equation | compartment | EC | gene rule | PMID
rxn00957_c0: 4-hydroxybenzaldehyde:NAD+ oxidoreductase | H2O + NAD + p-Hydroxybenzaldehyde ⇌ 2 H+ + NADH + 4-Hydroxybenzoate | cytosol | 1.2.1.28 | gnl_DSMZ_unitig_0_quiver_consensus_1029169_1030584 or gnl_DSMZ_unitig_0_quiver_consensus_1041506_1042924 or gnl_DSMZ_unitig_0_quiver_consensus_2522823_2521333 or gnl_DSMZ_unitig_0_quiver_consensus_2972428_2973930 or gnl_DSMZ_unitig_0_quiver_consensus_3159363_3157924 | -
rxn01032_c0: Benzaldehyde:NAD+ oxidoreductase | H2O + NAD + Benzaldehyde ⇌ 2 H+ + NADH + Benzoate | cytosol | 1.2.1.29 | gnl_DSMZ_unitig_0_quiver_consensus_1029145_1030572 or gnl_DSMZ_unitig_0_quiver_consensus_1041506_1042924 or gnl_DSMZ_unitig_0_quiver_consensus_1611197_1609722 or gnl_DSMZ_unitig_0_quiver_consensus_2522823_2521333 or gnl_DSMZ_unitig_0_quiver_consensus_2972428_2973930 or gnl_DSMZ_unitig_0_quiver_consensus_3159363_3157924 | -
rxn01902_c0: Phenylethylalcohol:NAD+ oxidoreductase | NAD + 2-phenylethanol ⇌ H+ + NADH + alpha-Tolualdehyde | cytosol | 1.1.1.1 | gnl_DSMZ_unitig_0_quiver_consensus_2972140_2971001 | -
rxn02996_c0: 4-Hydroxyphenylethanol:NAD+ oxidoreductase | NAD + Tyrosol ⇌ H+ + NADH + 4-Hydroxyphenylacetaldehyde | cytosol | 1.1.1.1 | gnl_DSMZ_unitig_0_quiver_consensus_2972140_2971001 | -
rxn03601_c0: p-Methylbenzaldehyde:NADP+ oxidoreductase | H2O + NADP + p-Tolualdehyde ⇌ 2 H+ + NADPH + Toluate | cytosol | 1.2.1.28 | gnl_DSMZ_unitig_0_quiver_consensus_1029169_1030584 or gnl_DSMZ_unitig_0_quiver_consensus_1041506_1042924 or gnl_DSMZ_unitig_0_quiver_consensus_2522823_2521333 or gnl_DSMZ_unitig_0_quiver_consensus_2972428_2973930 | -
rxn03934_c0: rxn03934 | H2O + NADP + o-Tolualdehyde ⇌ 2 H+ + NADPH + o-Toluate | cytosol | 1.2.1.28 | gnl_DSMZ_unitig_0_quiver_consensus_1029169_1030584 or gnl_DSMZ_unitig_0_quiver_consensus_1041506_1042924 or gnl_DSMZ_unitig_0_quiver_consensus_2522823_2521333 or gnl_DSMZ_unitig_0_quiver_consensus_2972428_2973930 | -
rxn03935_c0: rxn03935 | H2O + NADP + m-Tolualdehyde ⇌ 2 H+ + NADPH + m-toluate | cytosol | 1.2.1.28 | gnl_DSMZ_unitig_0_quiver_consensus_1029169_1030584 or gnl_DSMZ_unitig_0_quiver_consensus_1041506_1042924 or gnl_DSMZ_unitig_0_quiver_consensus_2522823_2521333 or gnl_DSMZ_unitig_0_quiver_consensus_2972428_2973930 | -
rxn07482_c0: 3-hydroxybenzaldehyde:NAD+ oxidoreductase | H2O + NAD + 3-Hydroxybenzaldehyde ⇌ 2 H+ + NADH + 3-Hydroxybenzoate | cytosol | 1.2.1.28 | gnl_DSMZ_unitig_0_quiver_consensus_1029169_1030584 or gnl_DSMZ_unitig_0_quiver_consensus_1041506_1042924 or gnl_DSMZ_unitig_0_quiver_consensus_2522823_2521333 or gnl_DSMZ_unitig_0_quiver_consensus_2972428_2973930 or gnl_DSMZ_unitig_0_quiver_consensus_3159363_3157924 | -